Gut microbiome atlas model msp_0033: Aminoacyl-tRNA biosynthesis
Organism: Bacteroides fragilis 2 (metagenomic species pangenome msp_0033)
18 reactions.
The model file names no subsystems; reactions are grouped by the subsystem or pathway that their identifiers have in BiGG, VMH, KEGG or MetaCyc, so a group may be only a fragment of its pathway.

1. L-Tyrosine:tRNA(Tyr) ligase (AMP-forming) (rxn06280), EC 6.1.1.1
   ATP + H+ + L-Tyrosine + tRNA(Tyr) -> PPi + AMP + L-Tyrosyl-tRNA(Tyr)  (cytosol)

2. L-Alanine:tRNA(Ala) ligase (AMP-forming) (rxn06300), EC 6.1.1.7
   ATP + L-Alanine + H+ + tRNA(Ala) -> PPi + AMP + L-Alanyl-tRNA  (cytosol)

3. L-Arginine:tRNA(Arg) ligase (AMP-forming) (rxn06432), EC 6.1.1.19
   ATP + L-Arginine + H+ + tRNA(Arg) -> PPi + AMP + L-Arginyl-tRNA  (cytosol)

4. L-Asparagine:tRNA(Asn) ligase (AMP-forming) (rxn06434), EC 6.1.1.22
   ATP + H+ + L-Asparagine + tRNA(Asn) -> PPi + AMP + Asn-tRNA(Asn)  (cytosol)

5. L-Cysteine:tRNA(Cys) ligase (AMP-forming) (rxn06435), EC 6.1.1.16
   ATP + H+ + L-Cysteine + tRNA(Cys) -> PPi + AMP + L-Cysteinyl-tRNA(Cys)  (cytosol)

6. L-Glutamine:tRNA(Gln) ligase (AMP-forming) (rxn06437), EC 6.1.1.18
   ATP + L-Glutamine + H+ + tRNA(Gln) -> PPi + AMP + Gln-tRNA(Gln)  (cytosol)

7. Glycine:tRNA(Gly) ligase (AMP-forming) (rxn06438), EC 6.1.1.14
   ATP + Glycine + H+ + tRNA(Gly) -> PPi + AMP + Glycyl-tRNA(Gly)  (cytosol)

8. L-Histidine:tRNA(His) ligase (AMP-forming) (rxn06439), EC 6.1.1.21
   ATP + H+ + L-Histidine + tRNA(His) -> PPi + AMP + L-Histidyl-tRNA(His)  (cytosol)

9. L-Isoleucine:tRNA(Ile) ligase (AMP-forming) (rxn06440), EC 6.1.1.5
   ATP + H+ + L-Isoleucine + tRNA(Ile) -> PPi + AMP + L-Isoleucyl-tRNA(Ile)  (cytosol)

10. L-Leucine:tRNA(Leu) ligase (AMP-forming) (rxn06441), EC 6.1.1.4
   ATP + H+ + L-Leucine + tRNA(Leu) -> PPi + AMP + L-Leucyl-tRNA  (cytosol)

11. L-Methionine:tRNAMet ligase (AMP-forming) (rxn06443), EC 6.1.1.10
   ATP + L-Methionine + H+ + tRNA(Met) -> PPi + AMP + L-Methionyl-tRNA  (cytosol)

12. L-Phenylalanine:tRNA(Ala) ligase (AMP-forming) (rxn06444), EC 6.1.1.20
   ATP + L-Phenylalanine + H+ + tRNA(Phe) -> PPi + AMP + L-Phenylalanyl-tRNA(Phe)  (cytosol)

13. L-Proline:tRNA(Pro) ligase (AMP-forming) (rxn06445), EC 6.1.1.15
   ATP + H+ + L-Proline + tRNA(Pro) -> PPi + AMP + L-Prolyl-tRNA(Pro)  (cytosol)

14. L-Serine:tRNA(Ser) ligase (AMP-forming) (rxn06446), EC 6.1.1.11
   ATP + L-Serine + tRNA(Ser) -> PPi + AMP + L-Seryl-tRNA(Ser)  (cytosol)

15. L-Threonine:tRNA(Thr) ligase (AMP-forming) (rxn06447), EC 6.1.1.3
   ATP + L-Threonine + tRNA(Thr) -> PPi + AMP + L-Threonyl-tRNA(Thr)  (cytosol)

16. L-Tryptophan -tRNA(Trp) ligase (AMP-forming) (rxn06448), EC 6.1.1.2
   ATP + L-Tryptophan + H+ + tRNA(Trp) -> PPi + AMP + L-Tryptophanyl-tRNA(Trp)  (cytosol)

17. L-Valine:tRNAVal ligase (AMP-forming) (rxn06449), EC 6.1.1.9
   ATP + H+ + L-Valine + tRNA(Val) -> PPi + AMP + L-Valyl-tRNA(Val)  (cytosol)

18. L-Aspartate:tRNA(Asp) ligase (AMP-forming) (rxn06936), EC 6.1.1.12, 6.1.1.23
   ATP + L-Aspartate + H+ + tRNA(Asp) -> PPi + AMP + L-Aspartyl-tRNA(Asp)  (cytosol)